Metabolic pathways - Chondrocystis sp. NIES-4102 (part 2 of 6)
KEGG pathway chon01100
Organism: Chondrocystis sp. NIES-4102 (Prokaryotes > Bacteria > Cyanobacteriota > Chondrocystis)
Projected from a reference pathway through KEGG orthologs, so not all of it need apply to this organism.

Phylloquinone biosynthesis, chorismate (+ phytyl-PP) => phylloquinol (module M00932, complete in this genome):
(11) Demethylphylloquinol <=> Phylloquinol. Demethylphylloquinol + S-Adenosyl-L-methionine <=> Phylloquinol + S-Adenosyl-L-homocysteine (R04994, EC 2.1.1.329). Catalysed by demethylphylloquinol methyltransferase: NIES4102_28550.

C5 isoprenoid biosynthesis, non-mevalonate pathway (module M00096, complete in this genome):
(1) D-Glyceraldehyde 3-phosphate + Pyruvate <=> 1-Deoxy-D-xylulose 5-phosphate. Pyruvate + D-Glyceraldehyde 3-phosphate <=> 1-Deoxy-D-xylulose 5-phosphate + CO2 (R05636, EC 2.2.1.7). Catalysed by 1-deoxy-D-xylulose-5-phosphate synthase: NIES4102_37720.
(2) 1-Deoxy-D-xylulose 5-phosphate <=> 2-C-Methyl-D-erythritol 4-phosphate. 2-C-Methyl-D-erythritol 4-phosphate + NADP+ <=> 1-Deoxy-D-xylulose 5-phosphate + NADPH + H+ (R05688, EC 1.1.1.267). Catalysed by 1-deoxy-D-xylulose-5-phosphate reductoisomerase: dxr (NIES4102_18080).
(3) 2-C-Methyl-D-erythritol 4-phosphate <=> 4-(Cytidine 5'-diphospho)-2-C-methyl-D-erythritol. 2-C-Methyl-D-erythritol 4-phosphate + CTP <=> 4-(Cytidine 5'-diphospho)-2-C-methyl-D-erythritol + Diphosphate (R05633, EC 2.7.7.60). Catalysed by 2-C-methyl-D-erythritol 4-phosphate cytidylyltransferase: NIES4102_27280.
(4) 4-(Cytidine 5'-diphospho)-2-C-methyl-D-erythritol <=> 2-Phospho-4-(cytidine 5'-diphospho)-2-C-methyl-D-erythritol. 4-(Cytidine 5'-diphospho)-2-C-methyl-D-erythritol + ATP <=> 2-Phospho-4-(cytidine 5'-diphospho)-2-C-methyl-D-erythritol + ADP (R05634, EC 2.7.1.148). Catalysed by 4-diphosphocytidyl-2-C-methyl-D-erythritol kinase: NIES4102_11170.
(5) 2-Phospho-4-(cytidine 5'-diphospho)-2-C-methyl-D-erythritol <=> 2-C-Methyl-D-erythritol 2,4-cyclodiphosphate. 2-Phospho-4-(cytidine 5'-diphospho)-2-C-methyl-D-erythritol <=> 2-C-Methyl-D-erythritol 2,4-cyclodiphosphate + CMP (R05637, EC 4.6.1.12). Catalysed by 2-C-methyl-D-erythritol 2,4-cyclodiphosphate synthase: NIES4102_00550.
(6) 2-C-Methyl-D-erythritol 2,4-cyclodiphosphate <=> 1-Hydroxy-2-methyl-2-butenyl 4-diphosphate. 2-C-Methyl-D-erythritol 2,4-cyclodiphosphate + 2 Reduced ferredoxin <=> 1-Hydroxy-2-methyl-2-butenyl 4-diphosphate + H2O + 2 Oxidized ferredoxin (R08689, EC 1.17.7.1). Catalysed by (E)-4-hydroxy-3-methylbut-2-enyl-diphosphate synthase: ispG (NIES4102_02730). Alternatively: 1-Hydroxy-2-methyl-2-butenyl 4-diphosphate + H2O + Oxidized flavodoxin <=> 2-C-Methyl-D-erythritol 2,4-cyclodiphosphate + Reduced flavodoxin (R10859, EC 1.17.7.3). Catalysed by (E)-4-hydroxy-3-methylbut-2-enyl-diphosphate synthase: ispG.
(7) 1-Hydroxy-2-methyl-2-butenyl 4-diphosphate <=> Isopentenyl diphosphate. 1-Hydroxy-2-methyl-2-butenyl 4-diphosphate + 2 Reduced ferredoxin + 2 H+ <=> Isopentenyl diphosphate + 2 Oxidized ferredoxin + H2O (R05884, EC 1.17.7.4). Catalysed by 4-hydroxy-3-methylbut-2-en-1-yl diphosphate reductase: NIES4102_27890.
(8) Isopentenyl diphosphate <=> Dimethylallyl diphosphate (R01123, EC 5.3.3.2). Catalysed by isopentenyl-diphosphate Delta-isomerase: NIES4102_07010.

Lysine biosynthesis, DAP aminotransferase pathway, aspartate => lysine (module M00527, complete in this genome):
(1) L-Aspartate <=> 4-Phospho-L-aspartate. ATP + L-Aspartate <=> ADP + 4-Phospho-L-aspartate (R00480, EC 2.7.2.4). Catalysed by aspartate kinase: NIES4102_35390.
(2) 4-Phospho-L-aspartate <=> L-Aspartate 4-semialdehyde. L-Aspartate 4-semialdehyde + Orthophosphate + NADP+ <=> 4-Phospho-L-aspartate + NADPH + H+ (R02291, EC 1.2.1.11). Catalysed by aspartate-semialdehyde dehydrogenase: NIES4102_35350.
(3) L-Aspartate 4-semialdehyde <=> (2S,4S)-4-Hydroxy-2,3,4,5-tetrahydrodipicolinate. L-Aspartate 4-semialdehyde + Pyruvate <=> (2S,4S)-4-Hydroxy-2,3,4,5-tetrahydrodipicolinate + H2O (R10147, EC 4.3.3.7). Catalysed by 4-hydroxy-tetrahydrodipicolinate synthase: NIES4102_35360.
(4) (2S,4S)-4-Hydroxy-2,3,4,5-tetrahydrodipicolinate <=> 2,3,4,5-Tetrahydrodipicolinate. 2,3,4,5-Tetrahydrodipicolinate + NAD+ + H2O <=> (2S,4S)-4-Hydroxy-2,3,4,5-tetrahydrodipicolinate + NADH + H+ (R04198, EC 1.17.1.8). Catalysed by 4-hydroxy-tetrahydrodipicolinate reductase: NIES4102_33650. Alternatively: 2,3,4,5-Tetrahydrodipicolinate + NADP+ + H2O <=> (2S,4S)-4-Hydroxy-2,3,4,5-tetrahydrodipicolinate + NADPH + H+ (R04199, EC 1.17.1.8). Catalysed by 4-hydroxy-tetrahydrodipicolinate reductase: NIES4102_33650.
(5) 2,3,4,5-Tetrahydrodipicolinate <=> LL-2,6-Diaminoheptanedioate. LL-2,6-Diaminoheptanedioate + 2-Oxoglutarate <=> 2,3,4,5-Tetrahydrodipicolinate + L-Glutamate + H2O (R07613, EC 2.6.1.83). Catalysed by LL-diaminopimelate aminotransferase: NIES4102_03440, NIES4102_11210.
(6) LL-2,6-Diaminoheptanedioate <=> meso-2,6-Diaminoheptanedioate (R02735, EC 5.1.1.7). Catalysed by diaminopimelate epimerase: dapF (NIES4102_14040).
(7) meso-2,6-Diaminoheptanedioate <=> L-Lysine. meso-2,6-Diaminoheptanedioate <=> L-Lysine + CO2 (R00451, EC 4.1.1.20). Catalysed by diaminopimelate decarboxylase: NIES4102_21580.

Deoxyribonucleotide biosynthesis, ADP/GDP/CDP/UDP => dATP/dGTP/dCTP/dUTP (module M00053, complete in this genome):
(1) ADP <=> dADP. dADP + Thioredoxin disulfide + H2O <=> Thioredoxin + ADP (R02017, EC 1.17.4.1). Catalysed by ribonucleoside-diphosphate reductase alpha chain: NIES4102_32270; ribonucleoside-diphosphate reductase beta chain: NIES4102_01640.
(2) dADP <=> dATP. ATP + dADP <=> ADP + dATP (R01137, EC 2.7.4.6). Catalysed by nucleoside-diphosphate kinase: ndk (NIES4102_10220).
(3) New starting compound: GDP <=> dGDP. dGDP + Thioredoxin disulfide + H2O <=> GDP + Thioredoxin (R02019, EC 1.17.4.1). Catalysed by ribonucleoside-diphosphate reductase alpha chain: NIES4102_32270; ribonucleoside-diphosphate reductase beta chain: NIES4102_01640.
(4) dGDP <=> dGTP. ATP + dGDP <=> ADP + dGTP (R01857, EC 2.7.4.6). Catalysed by nucleoside-diphosphate kinase: ndk.
(5) New starting compound: CDP <=> dCDP. dCDP + Thioredoxin disulfide + H2O <=> Thioredoxin + CDP (R02024, EC 1.17.4.1). Catalysed by ribonucleoside-diphosphate reductase alpha chain: NIES4102_32270; ribonucleoside-diphosphate reductase beta chain: NIES4102_01640.
(6) dCDP <=> dCTP. ATP + dCDP <=> ADP + dCTP (R02326, EC 2.7.4.6). Catalysed by nucleoside-diphosphate kinase: ndk.
(7) New starting compound: UDP <=> dUDP. dUDP + Thioredoxin disulfide + H2O <=> Thioredoxin + UDP (R02018, EC 1.17.4.1). Catalysed by ribonucleoside-diphosphate reductase alpha chain: NIES4102_32270; ribonucleoside-diphosphate reductase beta chain: NIES4102_01640.
(8) dUDP <=> dUTP. ATP + dUDP <=> ADP + dUTP (R02331, EC 2.7.4.6). Catalysed by nucleoside-diphosphate kinase: ndk.

PreQ1 biosynthesis, GTP => 7-Aminomethyl-7-deazaguanine (module M00988, complete in this genome):
(1) GTP <=> Formamidopyrimidine nucleoside triphosphate. GTP + H2O <=> Formamidopyrimidine nucleoside triphosphate (R00428, EC 3.5.4.16). Catalysed by GTP cyclohydrolase IA: NIES4102_20130.
(2) Formamidopyrimidine nucleoside triphosphate <=> 2,5-Diaminopyrimidine nucleoside triphosphate. Formamidopyrimidine nucleoside triphosphate + H2O <=> 2,5-Diaminopyrimidine nucleoside triphosphate + Formate (R05046, EC 3.5.4.16). Catalysed by GTP cyclohydrolase IA: NIES4102_20130.
(3) 2,5-Diaminopyrimidine nucleoside triphosphate <=> 2,5-Diamino-6-(5'-triphosphoryl-3',4'-trihydroxy-2'-oxopentyl)-amino-4-oxopyrimidine (R05048, EC 3.5.4.16). Catalysed by GTP cyclohydrolase IA: NIES4102_20130.
(4) 2,5-Diamino-6-(5'-triphosphoryl-3',4'-trihydroxy-2'-oxopentyl)-amino-4-oxopyrimidine <=> 7,8-Dihydroneopterin 3'-triphosphate. 7,8-Dihydroneopterin 3'-triphosphate + H2O <=> 2,5-Diamino-6-(5'-triphosphoryl-3',4'-trihydroxy-2'-oxopentyl)-amino-4-oxopyrimidine (R04639, EC 3.5.4.16). Catalysed by GTP cyclohydrolase IA: NIES4102_20130.
(5) 7,8-Dihydroneopterin 3'-triphosphate <=> 6-Carboxy-5,6,7,8-tetrahydropterin. 7,8-Dihydroneopterin 3'-triphosphate + H2O <=> 6-Carboxy-5,6,7,8-tetrahydropterin + Acetaldehyde + Triphosphate (R09959, EC 4.1.2.50). Catalysed by 6-pyruvoyltetrahydropterin/6-carboxytetrahydropterin synthase: NIES4102_27750.
(6) 6-Carboxy-5,6,7,8-tetrahydropterin <=> 7-Carboxy-7-carbaguanine. 6-Carboxy-5,6,7,8-tetrahydropterin <=> 7-Carboxy-7-carbaguanine + Ammonia (R10002, EC 4.3.99.3). Catalysed by 7-carboxy-7-deazaguanine synthase: NIES4102_37410.
(7) 7-Carboxy-7-carbaguanine <=> 7-Cyano-7-carbaguanine. 2 ATP + Ammonia + 7-Carboxy-7-carbaguanine <=> 2 AMP + 2 Diphosphate + 7-Cyano-7-carbaguanine (R09978, EC 6.3.4.20). Catalysed by 7-cyano-7-deazaguanine synthase: NIES4102_16820.
(8) 7-Cyano-7-carbaguanine <=> 7-Aminomethyl-7-carbaguanine. 7-Aminomethyl-7-carbaguanine + 2 NADP+ <=> 7-Cyano-7-carbaguanine + 2 NADPH + 2 H+ (R07605, EC 1.7.1.13). Catalysed by 7-cyano-7-deazaguanine reductase: NIES4102_31900.

Citrate cycle, first carbon oxidation, oxaloacetate => 2-oxoglutarate (module M00010, complete in this genome):
(1) Oxaloacetate + Acetyl-CoA <=> Citrate. Citrate + CoA <=> Acetyl-CoA + H2O + Oxaloacetate (R00351, EC 2.3.3.5). Catalysed by 2-methylcitrate synthase: NIES4102_12520.
(2) Citrate <=> Isocitrate. Citrate <=> cis-Aconitate + H2O (R01325, EC 4.2.1.3). Catalysed by aconitate hydratase 2 / 2-methylisocitrate dehydratase: acnB (NIES4102_05170). Then: Isocitrate <=> cis-Aconitate + H2O (R01900, EC 4.2.1.3). Catalysed by aconitate hydratase 2 / 2-methylisocitrate dehydratase: acnB. Alternatively: Citrate <=> Isocitrate (R01324, EC 4.2.1.3). Catalysed by aconitate hydratase 2 / 2-methylisocitrate dehydratase: acnB.
(3) Isocitrate <=> 2-Oxoglutarate. Isocitrate + NADP+ <=> Oxalosuccinate + NADPH + H+ (R01899, EC 1.1.1.42). Catalysed by isocitrate dehydrogenase: NIES4102_29530. Then: Oxalosuccinate <=> 2-Oxoglutarate + CO2 (R00268, EC 1.1.1.42). Catalysed by isocitrate dehydrogenase: NIES4102_29530. Alternatively: Isocitrate + NADP+ <=> 2-Oxoglutarate + CO2 + NADPH + H+ (R00267, EC 1.1.1.42). Catalysed by isocitrate dehydrogenase: NIES4102_29530.

UDP-MurNAc biosynthesis, Fru-6P => UDP-MurNAc (module M00995, complete in this genome):
(1) D-Fructose 6-phosphate <=> D-Glucosamine 6-phosphate. L-Glutamine + D-Fructose 6-phosphate <=> L-Glutamate + D-Glucosamine 6-phosphate (R00768, EC 2.6.1.16). Catalysed by glutamine---fructose-6-phosphate transaminase (isomerizing): NIES4102_10110.
(2) D-Glucosamine 6-phosphate <=> alpha-D-Glucosamine 1-phosphate. alpha-D-Glucosamine 1-phosphate <=> D-Glucosamine 6-phosphate (R02060, EC 5.4.2.10). Catalysed by phosphoglucosamine mutase: glmM (NIES4102_04770), NIES4102_10650.
(3) alpha-D-Glucosamine 1-phosphate <=> N-Acetyl-alpha-D-glucosamine 1-phosphate. Acetyl-CoA + alpha-D-Glucosamine 1-phosphate <=> CoA + N-Acetyl-alpha-D-glucosamine 1-phosphate (R05332, EC 2.3.1.157). Catalysed by bifunctional UDP-N-acetylglucosamine pyrophosphorylase / glucosamine-1-phosphate N-acetyltransferase: glmU (NIES4102_00040).
(4) N-Acetyl-alpha-D-glucosamine 1-phosphate <=> UDP-N-acetyl-alpha-D-glucosamine. UTP + N-Acetyl-alpha-D-glucosamine 1-phosphate <=> Diphosphate + UDP-N-acetyl-alpha-D-glucosamine (R00416, EC 2.7.7.23). Catalysed by bifunctional UDP-N-acetylglucosamine pyrophosphorylase / glucosamine-1-phosphate N-acetyltransferase: glmU.
(5) UDP-N-acetyl-alpha-D-glucosamine <=> UDP-N-acetyl-3-(1-carboxyvinyl)-D-glucosamine. Phosphoenolpyruvate + UDP-N-acetyl-alpha-D-glucosamine <=> UDP-N-acetyl-3-(1-carboxyvinyl)-D-glucosamine + Orthophosphate (R00660, EC 2.5.1.7). Catalysed by UDP-N-acetylglucosamine 1-carboxyvinyltransferase: NIES4102_04550.
(6) UDP-N-acetyl-3-(1-carboxyvinyl)-D-glucosamine <=> UDP-N-acetylmuramate. UDP-N-acetylmuramate + NAD+ <=> UDP-N-acetyl-3-(1-carboxyvinyl)-D-glucosamine + NADH + H+ (R03191, EC 1.3.1.98). Catalysed by UDP-N-acetylmuramate dehydrogenase: NIES4102_22830. Alternatively: UDP-N-acetylmuramate + NADP+ <=> UDP-N-acetyl-3-(1-carboxyvinyl)-D-glucosamine + NADPH + H+ (R03192, EC 1.3.1.98). Catalysed by UDP-N-acetylmuramate dehydrogenase: NIES4102_22830.

Tryptophan biosynthesis, chorismate => tryptophan (module M00023, complete in this genome):
(1) Chorismate <=> Anthranilate. Chorismate + Ammonia <=> Anthranilate + Pyruvate + H2O (R00985, EC 4.1.3.27). Catalysed by anthranilate synthase component I: NIES4102_16000; anthranilate synthase component II: NIES4102_27840. Alternatively: Chorismate + L-Glutamine <=> Anthranilate + Pyruvate + L-Glutamate (R00986, EC 4.1.3.27). Catalysed by anthranilate synthase component I: NIES4102_16000; anthranilate synthase component II: NIES4102_27840.
(2) Anthranilate <=> N-(5-Phospho-D-ribosyl)anthranilate. N-(5-Phospho-D-ribosyl)anthranilate + Diphosphate <=> Anthranilate + 5-Phospho-alpha-D-ribose 1-diphosphate (R01073, EC 2.4.2.18). Catalysed by anthranilate phosphoribosyltransferase: NIES4102_05930.
(3) N-(5-Phospho-D-ribosyl)anthranilate <=> 1-(2-Carboxyphenylamino)-1-deoxy-D-ribulose 5-phosphate (R03509, EC 5.3.1.24). Catalysed by phosphoribosylanthranilate isomerase: trpF (NIES4102_29380).
(4) 1-(2-Carboxyphenylamino)-1-deoxy-D-ribulose 5-phosphate <=> Indoleglycerol phosphate. 1-(2-Carboxyphenylamino)-1-deoxy-D-ribulose 5-phosphate <=> Indoleglycerol phosphate + CO2 + H2O (R03508, EC 4.1.1.48). Catalysed by indole-3-glycerol phosphate synthase: NIES4102_25660.
(5) Indoleglycerol phosphate <=> L-Tryptophan. L-Serine + Indoleglycerol phosphate <=> L-Tryptophan + D-Glyceraldehyde 3-phosphate + H2O (R02722, EC 4.2.1.20). Catalysed by tryptophan synthase alpha chain: trpA (NIES4102_15050); tryptophan synthase beta chain: NIES4102_05200.

Threonine biosynthesis, aspartate => homoserine => threonine (module M00018, complete in this genome):
(1) L-Aspartate <=> 4-Phospho-L-aspartate. Reaction R00480 (NIES4102_35390), as in step 1 of module M00527.
(2) 4-Phospho-L-aspartate <=> L-Aspartate 4-semialdehyde. Reaction R02291 (NIES4102_35350), as in step 2 of module M00527.
(3) L-Aspartate 4-semialdehyde <=> L-Homoserine. L-Homoserine + NAD+ <=> L-Aspartate 4-semialdehyde + NADH + H+ (R01773, EC 1.1.1.3). Catalysed by homoserine dehydrogenase: thrA (NIES4102_04400). Alternatively: L-Homoserine + NADP+ <=> L-Aspartate 4-semialdehyde + NADPH + H+ (R01775, EC 1.1.1.3). Catalysed by homoserine dehydrogenase: thrA.
(4) L-Homoserine <=> O-Phospho-L-homoserine. ATP + L-Homoserine <=> ADP + O-Phospho-L-homoserine (R01771, EC 2.7.1.39). Catalysed by homoserine kinase: NIES4102_34990.
(5) O-Phospho-L-homoserine <=> L-Threonine. O-Phospho-L-homoserine + H2O <=> L-Threonine + Orthophosphate (R01466, EC 4.2.3.1). Catalysed by threonine synthase: NIES4102_33120, NIES4102_34390.

Pyrimidine deoxyribonucleotide biosynthesis, UDP => dTTP (module M00938, complete in this genome):
(1) UDP <=> dUDP. Reaction R02018 (NIES4102_32270, NIES4102_01640), as in step 7 of module M00053.
(2) dUDP <=> dUTP. Reaction R02331 (ndk), as in step 8 of module M00053.
(3) dUTP <=> dUMP. dUTP + H2O <=> dUMP + Diphosphate (R02100, EC 3.6.1.23). Catalysed by dUTP diphosphatase: dut (NIES4102_22170).
(4) dUMP <=> dTMP. 5,10-Methylenetetrahydrofolate + dUMP + NADPH + H+ <=> Tetrahydrofolate + dTMP + NADP+ (R06613, EC 2.1.1.148). Catalysed by thymidylate synthase (FAD): NIES4102_15510.
(5) dTMP <=> dTDP. ATP + dTMP <=> ADP + dTDP (R02094, EC 2.7.4.9). Catalysed by dTMP kinase: NIES4102_06610.
(6) dTDP <=> dTTP. ATP + dTDP <=> ADP + dTTP (R02093, EC 2.7.4.6). Catalysed by nucleoside-diphosphate kinase: ndk.

Ornithine-ammonia cycle (module M00978, complete in this genome):
(1) Ammonia <=> L-Glutamine. ATP + L-Glutamate + Ammonia <=> ADP + Orthophosphate + L-Glutamine (R00253, EC 6.3.1.2). Catalysed by glutamine synthetase: NIES4102_11750, glnN (NIES4102_11760).
(2) L-Glutamine <=> Carbamoyl phosphate. 2 ATP + L-Glutamine + HCO3- + H2O <=> 2 ADP + Orthophosphate + L-Glutamate + Carbamoyl phosphate (R00575, EC 6.3.5.5). Catalysed by carbamoyl-phosphate synthase large subunit: NIES4102_03530; carbamoyl-phosphate synthase small subunit: NIES4102_15530.
(3) Carbamoyl phosphate <=> L-Citrulline. Carbamoyl phosphate + L-Ornithine <=> Orthophosphate + L-Citrulline (R01398, EC 2.1.3.3). Catalysed by ornithine carbamoyltransferase: NIES4102_26850.
(4) L-Citrulline <=> N-(L-Arginino)succinate. ATP + L-Citrulline + L-Aspartate <=> AMP + Diphosphate + N-(L-Arginino)succinate (R01954, EC 6.3.4.5). Catalysed by argininosuccinate synthase: NIES4102_05140.
(5) N-(L-Arginino)succinate <=> L-Arginine. N-(L-Arginino)succinate <=> Fumarate + L-Arginine (R01086, EC 4.3.2.1). Catalysed by argininosuccinate lyase: NIES4102_23390.
(6) L-Arginine <=> CO2 + Ammonia. L-Arginine + 2 H2O <=> L-Ornithine + CO2 + 2 Ammonia (R13308, EC 3.5.3.27). Catalysed by arginine dihydrolase / ornithine cyclodeaminase: NIES4102_21780.

Ornithine biosynthesis, glutamate => ornithine (module M00028, complete in this genome):
(1) L-Glutamate <=> N-Acetyl-L-glutamate. Acetyl-CoA + L-Glutamate <=> CoA + N-Acetyl-L-glutamate (R00259, EC 2.3.1.1). Catalysed by glutamate N-acetyltransferase / amino-acid N-acetyltransferase: argJ (NIES4102_18600).
(2) N-Acetyl-L-glutamate <=> N-Acetyl-L-glutamate 5-phosphate. ATP + N-Acetyl-L-glutamate <=> ADP + N-Acetyl-L-glutamate 5-phosphate (R02649, EC 2.7.2.8). Catalysed by acetylglutamate kinase: NIES4102_24060.
(3) N-Acetyl-L-glutamate 5-phosphate <=> N-Acetyl-L-glutamate 5-semialdehyde. N-Acetyl-L-glutamate 5-semialdehyde + Orthophosphate + NADP+ <=> N-Acetyl-L-glutamate 5-phosphate + NADPH + H+ (R03443, EC 1.2.1.38). Catalysed by N-acetyl-gamma-glutamyl-phosphate reductase: argC (NIES4102_00590).
(4) N-Acetyl-L-glutamate 5-semialdehyde <=> N-Acetylornithine. N-Acetylornithine + 2-Oxoglutarate <=> N-Acetyl-L-glutamate 5-semialdehyde + L-Glutamate (R02283, EC 2.6.1.11). Catalysed by acetylornithine/N-succinyldiaminopimelate aminotransferase: NIES4102_38490.
(5) N-Acetylornithine <=> L-Ornithine. N-Acetylornithine + L-Glutamate <=> L-Ornithine + N-Acetyl-L-glutamate (R02282, EC 2.3.1.35). Catalysed by glutamate N-acetyltransferase / amino-acid N-acetyltransferase: argJ.

Guanine ribonucleotide biosynthesis, IMP => GDP,GTP (module M00050, complete in this genome):
(1) IMP <=> Xanthosine 5'-phosphate. IMP + NAD+ + H2O <=> Xanthosine 5'-phosphate + NADH + H+ (R01130, EC 1.1.1.205). Catalysed by IMP dehydrogenase: guaB (NIES4102_29350).
(2) Xanthosine 5'-phosphate <=> GMP. ATP + Xanthosine 5'-phosphate + Ammonia <=> AMP + Diphosphate + GMP (R01230, EC 6.3.5.2). Catalysed by GMP synthase (glutamine-hydrolysing): guaA (NIES4102_38540). Alternatively: ATP + Xanthosine 5'-phosphate + L-Glutamine + H2O <=> AMP + Diphosphate + GMP + L-Glutamate (R01231, EC 6.3.5.2). Catalysed by GMP synthase (glutamine-hydrolysing): guaA.
(3) GMP <=> GDP. ATP + GMP <=> ADP + GDP (R00332, EC 2.7.4.8). Catalysed by guanylate kinase: NIES4102_18680.
(4) GDP <=> GTP. ATP + GDP <=> ADP + GTP (R00330, EC 2.7.4.6). Catalysed by nucleoside-diphosphate kinase: ndk.

Pyrimidine ribonucleotide biosynthesis, UMP => UDP/UTP,CDP/CTP (module M00052, complete in this genome):
(1) UMP <=> UDP. ATP + UMP <=> ADP + UDP (R00158, EC 2.7.4.22). Catalysed by uridylate kinase: NIES4102_10500.
(2) UDP <=> UTP. ATP + UDP <=> ADP + UTP (R00156, EC 2.7.4.6). Catalysed by nucleoside-diphosphate kinase: ndk.
(3) UTP <=> CTP. ATP + UTP + Ammonia <=> ADP + Orthophosphate + CTP (R00571, EC 6.3.4.2). Catalysed by CTP synthase: pyrG (NIES4102_05900). Alternatively: ATP + UTP + L-Glutamine + H2O <=> ADP + Orthophosphate + CTP + L-Glutamate (R00573, EC 6.3.4.2). Catalysed by CTP synthase: pyrG.
(4) CTP <=> CDP. ATP + CDP <=> ADP + CTP (R00570, EC 2.7.4.6). Catalysed by nucleoside-diphosphate kinase: ndk.

NAD biosynthesis, aspartate => quinolinate => NAD (module M00115, complete in this genome):
(1) L-Aspartate <=> Iminoaspartate. L-Aspartate + Oxygen <=> Iminoaspartate + Hydrogen peroxide (R00481, EC 1.4.3.16). Catalysed by L-aspartate oxidase: nadB (NIES4102_28680).
(2) Iminoaspartate <=> Quinolinate. Quinolinate + 2 H2O + Orthophosphate <=> Iminoaspartate + Glycerone phosphate (R04292, EC 2.5.1.72). Catalysed by quinolinate synthase: nadA (NIES4102_15400).
(3) Quinolinate <=> Nicotinate D-ribonucleotide. Nicotinate D-ribonucleotide + Diphosphate + CO2 <=> Quinolinate + 5-Phospho-alpha-D-ribose 1-diphosphate (R03348, EC 2.4.2.19). Catalysed by nicotinate-nucleotide pyrophosphorylase (carboxylating): NIES4102_16960.
(4) Nicotinate D-ribonucleotide <=> Deamino-NAD+. ATP + Nicotinate D-ribonucleotide <=> Diphosphate + Deamino-NAD+ (R03005, EC 2.7.7.18). Catalysed by nicotinate-nucleotide adenylyltransferase: nadD (NIES4102_37160).
(5) Deamino-NAD+ <=> NAD+. ATP + Deamino-NAD+ + L-Glutamine + H2O <=> AMP + Diphosphate + NAD+ + L-Glutamate (R00257, EC 6.3.5.1). Catalysed by NAD+ synthase (glutamine-hydrolysing): NIES4102_09960.

Pantothenate biosynthesis, valine/L-aspartate => pantothenate (module M00119, complete in this genome):
(1) L-Valine <=> 3-Methyl-2-oxobutanoic acid. Reaction R01214 (NIES4102_18390), as in step 5 of module M00019.
(2) 3-Methyl-2-oxobutanoic acid <=> 2-Dehydropantoate. 5,10-Methylenetetrahydrofolate + 3-Methyl-2-oxobutanoic acid + H2O <=> Tetrahydrofolate + 2-Dehydropantoate (R01226, EC 2.1.2.11). Catalysed by 3-methyl-2-oxobutanoate hydroxymethyltransferase: panB (NIES4102_26750).
(3) 2-Dehydropantoate <=> (R)-Pantoate. (R)-Pantoate + NADP+ <=> 2-Dehydropantoate + NADPH + H+ (R02472, EC 1.1.1.169). Catalysed by 2-dehydropantoate 2-reductase: NIES4102_05490.
(4) New starting compound: L-Aspartate <=> beta-Alanine. L-Aspartate <=> beta-Alanine + CO2 (R00489, EC 4.1.1.11). Catalysed by aspartate 1-decarboxylase: NIES4102_00960.
(5) (R)-Pantoate + beta-Alanine <=> Pantothenate. ATP + (R)-Pantoate + beta-Alanine <=> AMP + Diphosphate + Pantothenate (R02473, EC 6.3.2.1). Catalysed by pantoate ligase / CMP/dCMP kinase: NIES4102_03040.

Coenzyme A biosynthesis, pantothenate => CoA (module M00120, complete in this genome):
(1) Pantothenate <=> D-4'-Phosphopantothenate. ATP + Pantothenate <=> ADP + D-4'-Phosphopantothenate (R03018, EC 2.7.1.33). Catalysed by type III pantothenate kinase: NIES4102_06330.
(2) D-4'-Phosphopantothenate <=> (R)-4'-Phosphopantothenoyl-L-cysteine. CTP + D-4'-Phosphopantothenate + L-Cysteine <=> CMP + Diphosphate + (R)-4'-Phosphopantothenoyl-L-cysteine (R04231, EC 6.3.2.5). Catalysed by phosphopantothenoylcysteine decarboxylase / phosphopantothenate---cysteine ligase: NIES4102_16710.
(3) (R)-4'-Phosphopantothenoyl-L-cysteine <=> Pantetheine 4'-phosphate. (R)-4'-Phosphopantothenoyl-L-cysteine <=> Pantetheine 4'-phosphate + CO2 (R03269, EC 4.1.1.36). Catalysed by phosphopantothenoylcysteine decarboxylase / phosphopantothenate---cysteine ligase: NIES4102_16710.
(4) Pantetheine 4'-phosphate <=> Dephospho-CoA. ATP + Pantetheine 4'-phosphate <=> Diphosphate + Dephospho-CoA (R03035, EC 2.7.7.3). Catalysed by pantetheine-phosphate adenylyltransferase: NIES4102_32650.
(5) Dephospho-CoA <=> CoA. ATP + Dephospho-CoA <=> ADP + CoA (R00130, EC 2.7.1.24). Catalysed by dephospho-CoA kinase: NIES4102_27740.

Molybdenum cofactor biosynthesis, GTP => molybdenum cofactor (module M00880, complete in this genome):
(1) GTP <=> (8S)-3',8-Cyclo-7,8-dihydroguanosine 5'-triphosphate. GTP + S-Adenosyl-L-methionine + Reduced acceptor <=> (8S)-3',8-Cyclo-7,8-dihydroguanosine 5'-triphosphate + 5'-Deoxyadenosine + L-Methionine + Acceptor (R09394, EC 4.1.99.22). Catalysed by GTP 3',8-cyclase: NIES4102_31400.
(2) (8S)-3',8-Cyclo-7,8-dihydroguanosine 5'-triphosphate <=> Precursor Z. (8S)-3',8-Cyclo-7,8-dihydroguanosine 5'-triphosphate + H2O <=> Precursor Z + Diphosphate (R11372, EC 4.6.1.17). Catalysed by cyclic pyranopterin monophosphate synthase: NIES4102_07670.
(3) Precursor Z <=> Molybdopterin. Precursor Z + 2 Thiocarboxy-[sulfur-carrier protein] <=> Molybdopterin + 2 Sulfur-carrier protein (R09395, EC 2.8.1.12). Catalysed by molybdopterin synthase catalytic subunit: NIES4102_33420.
(4) Molybdopterin <=> Adenylated molybdopterin. ATP + Molybdopterin <=> Diphosphate + Adenylated molybdopterin (R09726, EC 2.7.7.75). Catalysed by molybdopterin adenylyltransferase: moaB1 (NIES4102_18000).
(5) Adenylated molybdopterin <=> Molybdoenzyme molybdenum cofactor. Adenylated molybdopterin + Molybdate <=> Molybdoenzyme molybdenum cofactor + AMP + H2O (R09735, EC 2.10.1.1). Catalysed by molybdopterin molybdotransferase: NIES4102_15610.

Biotin biosynthesis, BioU pathway, pimeloyl-ACP/CoA => biotin (module M00950, complete in this genome):
(1) Pimeloyl-[acyl-carrier protein] <=> 8-Amino-7-oxononanoate. Pimeloyl-[acyl-carrier protein] + L-Alanine <=> 8-Amino-7-oxononanoate + Acyl-carrier protein + CO2 (R10124, EC 2.3.1.47). Catalysed by 8-amino-7-oxononanoate synthase: NIES4102_25190.
(2) New starting compound: Pimeloyl-CoA <=> 8-Amino-7-oxononanoate. Pimeloyl-CoA + L-Alanine <=> 8-Amino-7-oxononanoate + CoA + CO2 (R03210, EC 2.3.1.47). Catalysed by 8-amino-7-oxononanoate synthase: NIES4102_25190.
(3) 8-Amino-7-oxononanoate <=> 8-Amino-7-(carboxyamino)nonanoate. 8-Amino-7-oxononanoate + Protein lysine + CO2 <=> 8-Amino-7-(carboxyamino)nonanoate + [Protein]-(S)-2-amino-6-oxohexanoate (R12935, EC 2.6.1.121). Catalysed by 8-amino-7-oxononanoate carboxylating dehydrogenase: NIES4102_13170.
(4) 8-Amino-7-(carboxyamino)nonanoate <=> Dethiobiotin. 8-Amino-7-(carboxyamino)nonanoate + ATP <=> Dethiobiotin + ADP + Orthophosphate (R12934, EC 6.3.3.3). Catalysed by dethiobiotin synthetase: bioD (NIES4102_30180).
(5) Dethiobiotin <=> Biotin. Dethiobiotin + Sulfur donor + 2 S-Adenosyl-L-methionine + 2 e- + 2 H+ <=> Biotin + 2 L-Methionine + 2 5'-Deoxyadenosine (R01078, EC 2.8.1.6). Catalysed by biotin synthase: bioB (NIES4102_16750).

Adenine ribonucleotide biosynthesis, IMP => ADP,ATP (module M00049, complete in this genome):
(1) IMP <=> N6-(1,2-Dicarboxyethyl)-AMP. GTP + IMP + L-Aspartate <=> GDP + Orthophosphate + N6-(1,2-Dicarboxyethyl)-AMP (R01135, EC 6.3.4.4). Catalysed by adenylosuccinate synthase: NIES4102_36480.
(2) N6-(1,2-Dicarboxyethyl)-AMP <=> AMP. N6-(1,2-Dicarboxyethyl)-AMP <=> Fumarate + AMP (R01083, EC 4.3.2.2). Catalysed by adenylosuccinate lyase: NIES4102_18060.
(3) AMP <=> ADP. ATP + AMP <=> 2 ADP (R00127, EC 2.7.4.3). Catalysed by adenylate kinase: adk (NIES4102_20610).
(4) ADP <=> ATP. ATP + NDP <=> ADP + Nucleoside triphosphate (R00331, EC 2.7.4.6). Catalysed by nucleoside-diphosphate kinase: ndk.

Polyamine biosynthesis, arginine => agmatine => putrescine => spermidine (module M00133, complete in this genome):
(1) L-Arginine <=> Agmatine. L-Arginine <=> Agmatine + CO2 (R00566, EC 4.1.1.19). Catalysed by arginine decarboxylase: NIES4102_27500.
(2) Agmatine <=> Putrescine. Agmatine + H2O <=> Putrescine + Urea (R01157, EC 3.5.3.11). Catalysed by agmatinase: NIES4102_00130.
(3) New starting compound: S-Adenosyl-L-methionine <=> S-Adenosylmethioninamine. S-Adenosyl-L-methionine + H+ <=> S-Adenosylmethioninamine + CO2 (R00178, EC 4.1.1.50). Catalysed by S-adenosylmethionine decarboxylase: NIES4102_36540.
(4) S-Adenosylmethioninamine + Putrescine <=> Spermidine. S-Adenosylmethioninamine + Putrescine <=> 5'-Methylthioadenosine + Spermidine (R01920, EC 2.5.1.16). Catalysed by spermidine synthase: NIES4102_26780.

Assimilatory sulfate reduction, sulfate => H2S (module M00176, complete in this genome):
(1) Sulfate <=> Adenylyl sulfate. ATP + Sulfate <=> Diphosphate + Adenylyl sulfate (R00529, EC 2.7.7.4). Catalysed by sulfate adenylyltransferase: sat (NIES4102_37050).
(2) Adenylyl sulfate <=> 3'-Phosphoadenylyl sulfate. ATP + Adenylyl sulfate <=> ADP + 3'-Phosphoadenylyl sulfate (R00509, EC 2.7.1.25). Catalysed by adenylylsulfate kinase: NIES4102_12620.
(3) 3'-Phosphoadenylyl sulfate <=> Sulfite. Thioredoxin + 3'-Phosphoadenylyl sulfate <=> Thioredoxin disulfide + Sulfite + Adenosine 3',5'-bisphosphate (R02021, EC 1.8.4.8). Catalysed by phosphoadenosine phosphosulfate reductase: NIES4102_22590, NIES4102_33030.
(4) Sulfite <=> Hydrogen sulfide. Hydrogen sulfide + 6 Oxidized ferredoxin + 3 H2O <=> Sulfite + 6 Reduced ferredoxin + 6 H+ (R00859, EC 1.8.7.1). Catalysed by sulfite reductase (ferredoxin): NIES4102_35150.

UDP-Glc biosynthesis, Glc => UDP-Glc (module M00549, complete in this genome):
(1) alpha-D-Glucose <=> alpha-D-Glucose 6-phosphate. Reaction R01786 (NIES4102_23860, NIES4102_03620), as in step 1 of module M00001. Alternatively: Reaction R02189 (NIES4102_03550), as in step 1 of module M00001.
(2) alpha-D-Glucose 6-phosphate <=> D-Glucose 1-phosphate. D-Glucose 1-phosphate <=> alpha-D-Glucose 6-phosphate (R00959, EC 5.4.2.2). Catalysed by phosphoglucomutase: NIES4102_27400.
(3) D-Glucose 1-phosphate <=> UDP-glucose. UTP + D-Glucose 1-phosphate <=> Diphosphate + UDP-glucose (R00289, EC 2.7.7.9). Catalysed by UTP--glucose-1-phosphate uridylyltransferase: NIES4102_38440; UTP---glucose-1-phosphate uridylyltransferase: NIES4102_28870.

Glycine cleavage system (module M00621, complete in this genome):
(1) Glycine + Lipoylprotein <=> [Protein]-S8-aminomethyldihydrolipoyllysine + CO2 (R03425, EC 1.4.4.2). Catalysed by glycine cleavage system P protein (glycine dehydrogenase): NIES4102_10350.
(2) [Protein]-S8-aminomethyldihydrolipoyllysine + Tetrahydrofolate <=> Dihydrolipoylprotein + 5,10-Methylenetetrahydrofolate + Ammonia (R04125, EC 2.1.2.10). Catalysed by glycine cleavage system T protein (aminomethyltransferase): NIES4102_24610.
(3) Dihydrolipoylprotein <=> Lipoylprotein. Dihydrolipoylprotein + NAD+ <=> Lipoylprotein + NADH + H+ (R03815, EC 1.8.1.4). Catalysed by dihydrolipoyl dehydrogenase: NIES4102_29720.
(4) From the substrate of step 2: Glycine + Tetrahydrofolate <=> Ammonia + 5,10-Methylenetetrahydrofolate. Glycine + Tetrahydrofolate + NAD+ <=> 5,10-Methylenetetrahydrofolate + Ammonia + CO2 + NADH + H+ (R01221, EC 1.4.1.27). Catalysed by glycine cleavage system P protein (glycine dehydrogenase): NIES4102_10350; dihydrolipoyl dehydrogenase: NIES4102_29720; glycine cleavage system T protein (aminomethyltransferase): NIES4102_24610; glycine cleavage system H protein: NIES4102_10360.

Leucine biosynthesis, 2-oxoisovalerate => 2-oxoisocaproate (module M00432, complete in this genome):
(1) 3-Methyl-2-oxobutanoic acid + Acetyl-CoA <=> alpha-Isopropylmalate. alpha-Isopropylmalate + CoA <=> Acetyl-CoA + 3-Methyl-2-oxobutanoic acid + H2O (R01213, EC 2.3.3.13). Catalysed by 2-isopropylmalate synthase: NIES4102_06270, NIES4102_13010.
(2) alpha-Isopropylmalate => (2R,3S)-3-Isopropylmalate. alpha-Isopropylmalate <=> 2-Isopropylmaleate + H2O (R03968, EC 4.2.1.33). Catalysed by 3-isopropylmalate/(R)-2-methylmalate dehydratase large subunit: NIES4102_05430; 3-isopropylmalate/(R)-2-methylmalate dehydratase small subunit: NIES4102_29440. Then: (2R,3S)-3-Isopropylmalate <=> 2-Isopropylmaleate + H2O (R04001, EC 4.2.1.33). Catalysed by 3-isopropylmalate/(R)-2-methylmalate dehydratase large subunit: NIES4102_05430; 3-isopropylmalate/(R)-2-methylmalate dehydratase small subunit: NIES4102_29440.
(3) (2R,3S)-3-Isopropylmalate <=> 4-Methyl-2-oxopentanoate. (2R,3S)-3-Isopropylmalate + NAD+ <=> (2S)-2-Isopropyl-3-oxosuccinate + NADH + H+ (R04426, EC 1.1.1.85). Catalysed by 3-isopropylmalate dehydrogenase: NIES4102_34550. Then: 4-Methyl-2-oxopentanoate + CO2 <=> (2S)-2-Isopropyl-3-oxosuccinate (R01652). Non-enzymatic.

Fatty acid biosynthesis, initiation (module M00082, complete in this genome):
(1) Acetyl-CoA <=> Malonyl-CoA. ATP + Acetyl-CoA + HCO3- <=> ADP + Orthophosphate + Malonyl-CoA (R00742, EC 6.4.1.2). Catalysed by acetyl-CoA carboxylase, biotin carboxylase subunit: accC (NIES4102_10010); acetyl-CoA carboxylase carboxyl transferase subunit alpha: accA (NIES4102_20110); acetyl-CoA carboxylase carboxyl transferase subunit beta: NIES4102_36310; acetyl-CoA carboxylase biotin carboxyl carrier protein: NIES4102_04970.
(2) Malonyl-CoA <=> Malonyl-[acyl-carrier protein]. Malonyl-CoA + Acyl-carrier protein <=> CoA + Malonyl-[acyl-carrier protein] (R01626, EC 2.3.1.39). Catalysed by [acyl-carrier-protein] S-malonyltransferase: NIES4102_28240.
(3) From the substrate of step 1: Acetyl-CoA <=> Acetyl-[acyl-carrier protein]. Reaction R01624. No gene is listed for this step.
(4) Acetyl-[acyl-carrier protein] + Malonyl-[acyl-carrier protein] <=> Acetoacetyl-[acp]. Reaction R04355 (NIES4102_11520, NIES4102_36700), as in step 1 of module M00083.
- Alternative to steps 3-4: Acetyl-CoA + Malonyl-[acyl-carrier protein] <=> Acetoacetyl-[acp]. Acetyl-CoA + Malonyl-[acyl-carrier protein] <=> Acetoacetyl-[acp] + CoA + CO2 (R10707, EC 2.3.1.180). Catalysed by 3-oxoacyl-[acyl-carrier-protein] synthase III: NIES4102_11840.

dTDP-L-Rha biosynthesis, Glc-1P => dTDP-L-Rha (module M00793, complete in this genome):
(1) D-Glucose 1-phosphate <=> dTDP-glucose. dTTP + D-Glucose 1-phosphate <=> Diphosphate + dTDP-glucose (R02328, EC 2.7.7.24). Catalysed by glucose-1-phosphate thymidylyltransferase: NIES4102_30040.
(2) dTDP-glucose <=> dTDP-4-oxo-6-deoxy-D-glucose. dTDP-glucose <=> dTDP-4-oxo-6-deoxy-D-glucose + H2O (R06513, EC 4.2.1.46). Catalysed by dTDP-glucose 4,6-dehydratase: rfbB (NIES4102_30030).
(3) dTDP-4-oxo-6-deoxy-D-glucose <=> dTDP-4-dehydro-beta-L-rhamnose (R06514, EC 5.1.3.13). Catalysed by dTDP-4-dehydrorhamnose 3,5-epimerase: rfbC (NIES4102_30060).
(4) dTDP-4-dehydro-beta-L-rhamnose <=> dTDP-L-rhamnose. dTDP-L-rhamnose + NADP+ <=> dTDP-4-dehydro-beta-L-rhamnose + NADPH + H+ (R02777, EC 1.1.1.133). Catalysed by dTDP-4-dehydrorhamnose reductase: NIES4102_05150, rfbD (NIES4102_30050).

Glycogen biosynthesis, glucose-1P => glycogen/starch (module M00854, complete in this genome):
(1) D-Glucose 1-phosphate <=> UDP-glucose. Reaction R00289 (NIES4102_38440, NIES4102_28870), as in step 3 of module M00549.
(2) UDP-glucose <=> Amylose. Reaction R00292. No gene is listed for this step.
(3) From the substrate of step 1: D-Glucose 1-phosphate <=> ADP-glucose. ATP + D-Glucose 1-phosphate <=> Diphosphate + ADP-glucose (R00948, EC 2.7.7.27). Catalysed by glucose-1-phosphate adenylyltransferase: NIES4102_21410.
(4) ADP-glucose <=> Amylose. ADP-glucose + Amylose <=> ADP + Amylose (R02421, EC 2.4.1.21). Catalysed by starch synthase: glgA_1 (NIES4102_23980), glgA_2 (NIES4102_37530).
(5) Amylose <=> Starch (R02110, EC 2.4.1.18). Catalysed by 1,4-alpha-glucan branching enzyme: NIES4102_08280; 1,4-alpha-glucan branching enzyme: NIES4102_16340.

Lipoic acid biosynthesis, plants and bacteria, octanoyl-ACP => dihydrolipoyl-E2/H (module M00881, complete in this genome):
(1) Octanoyl-[acp] <=> [Lipoyl-carrier protein E2]-N6-octanoyl-L-lysine. Octanoyl-[acp] + Lipoyl-carrier protein E2 <=> [Lipoyl-carrier protein E2]-N6-octanoyl-L-lysine + Acyl-carrier protein (R12427, EC 2.3.1.181). Catalysed by lipoyl(octanoyl) transferase: NIES4102_29080.
(2) [Lipoyl-carrier protein E2]-N6-octanoyl-L-lysine <=> Enzyme N6-(dihydrolipoyl)lysine. [Lipoyl-carrier protein E2]-N6-octanoyl-L-lysine + [Fe-S] cluster scaffold protein carrying a [4Fe-4S]2+ cluster + 2 S-Adenosyl-L-methionine + 2 Reduced [2Fe-2S] ferredoxin + 8 H+ <=> Enzyme N6-(dihydrolipoyl)lysine + [Fe-S] cluster scaffold protein + 2 Hydrogen sulfide + 4 Fe2+ + 2 L-Methionine + 2 5'-Deoxyadenosine + 2 Oxidized [2Fe-2S] ferredoxin (R12423, EC 2.8.1.8). Catalysed by lipoyl synthase: NIES4102_23220, NIES4102_29220.
(3) From the substrate of step 1: Octanoyl-[acp] <=> [Glycine cleavage system H]-N6-octanoyl-L-lysine. Octanoyl-[acp] + Glycine cleavage system H <=> [Glycine cleavage system H]-N6-octanoyl-L-lysine + Acyl-carrier protein (R12428, EC 2.3.1.181). Catalysed by lipoyl(octanoyl) transferase: NIES4102_29080.
